Path2Models BMID000000141393: D-Alanine metabolism
Organism: Acidobacterium capsulatum (strain ATCC 51196 / DSM 11244 / JCM 7670)
2 reactions and 4 genes.
The model assigns no subsystems; reactions are grouped by the KEGG pathway of their KEGG reaction, so a group may be only a fragment of its pathway. Arrows are two-way because the pipeline did not curate directions.

1. D-alanine:D-alanine ligase (ADP-forming), EC 6.3.2.4
   H(+) + D-alanyl-D-alanine + ADP + phosphate ⇌ 2 D-alanine zwitterion + ATP  (intracellular)
   Genes: ACP_2209 or MetaCyc_GKF4_2164_MONOMER
   KEGG R01150

2. alanine racemase, EC 5.1.1.1
   D-alanine zwitterion ⇌ L-alanine zwitterion  (intracellular)
   Genes: ACP_2160 or MetaCyc_GKF4_2115_MONOMER
   KEGG R00401